tRNA charging in an organism or community that the file does not name
Subsystem of 700097 (SBRG/Pseudomonas_putida_GEMs), a genome-scale metabolic model of an organism or community that the file does not name. It holds 21 reactions and 22 genes.
The model file names no subsystems; reactions are grouped by the subsystem or pathway that their identifiers have in BiGG, VMH, KEGG or MetaCyc, so a group may be only a fragment of its pathway.

1. Alanyl tRNA synthetase, EC 6.1.1.7
   L-Alanine + ATP + TRNA(Ala) -> L-Alanyl-tRNA(Ala) + AMP + Diphosphate  (cytosol)
   Genes: PP_4474

2. Arginyl tRNA synthetase, EC 6.1.1.19
   L-Arginine + ATP + TRNA(Arg) -> AMP + L-Arginyl-tRNA(Arg) + Diphosphate  (cytosol)
   Genes: PP_5089

3. Aspartyl tRNA synthetase, EC 6.1.1.12
   L-Aspartate + ATP + TRNA(Asp) -> AMP + L-Aspartyl-tRNA(Asp) + Diphosphate  (cytosol)
   Genes: PP_1213

4. Cysteinyl tRNA synthetase, EC 6.1.1.16
   ATP + L-Cysteine + TRNA(Cys) -> AMP + L-Cysteinyl-tRNA(Cys) + Diphosphate  (cytosol)
   Genes: PP_2905

5. Glutaminyl tRNA synthetase, EC 6.1.1.18
   ATP + L-Glutamine + TRNA(Gln) -> AMP + L-Glutaminyl-tRNA(Gln) + Diphosphate  (cytosol)
   Genes: PP_2904

6. Glycyl tRNA synthetase, EC 6.1.1.14
   ATP + Glycine + TRNA(Gly) -> AMP + Glycyl-tRNA(Gly) + Diphosphate  (cytosol)
   Genes: PP_0060 and PP_0061

7. Histidyl tRNA synthetase, EC 6.1.1.21
   ATP + L-Histidine + TRNA(His) -> AMP + L-Histidyl-tRNA(His) + Diphosphate  (cytosol)
   Genes: PP_0854

8. Isoleucyl tRNA synthetase, EC 6.1.1.5
   ATP + L-Isoleucine + TRNA(Ile) -> AMP + L-Isoleucyl-tRNA(Ile) + Diphosphate  (cytosol)
   Genes: PP_0603

9. Leucyl tRNA synthetase, EC 6.1.1.4
   ATP + L-Leucine + TRNA(Leu) -> AMP + L-Leucyl-tRNA(Leu) + Diphosphate  (cytosol)
   Genes: PP_4794

10. Lysyl tRNA synthetase, EC 6.1.1.6
   ATP + L-Lysine + TRNA(Lys) -> AMP + L-Lysine-tRNA (Lys) + Diphosphate  (cytosol)
   Genes: PP_1496

11. Methionyl tRNA synthetase, EC 6.1.1.10
   ATP + L-Methionine + TRNA(Met) -> AMP + L-Methionyl-tRNA (Met) + Diphosphate  (cytosol)
   Genes: PP_1097

12. Methionyl tRNA formyltransferase, EC 2.1.2.9
   10-Formyltetrahydrofolate + L-Methionyl-tRNA (Met) -> N-Formylmethionyl-tRNA + H+ + 5,6,7,8-Tetrahydrofolate  (cytosol)
   Genes: PP_0067

13. Phenylalanyl tRNA synthetase, EC 6.1.1.20
   ATP + L-Phenylalanine + TRNA(Phe) -> AMP + L-Phenylalanyl-tRNA(Phe) + Diphosphate  (cytosol)
   Genes: PP_2469 and PP_2470

14. Prolyl tRNA synthetase, EC 6.1.1.15
   ATP + L-Proline + TRNA(Pro) -> AMP + Diphosphate + L-Prolyl-tRNA(Pro)  (cytosol)
   Genes: PP_1205

15. Seryl tRNA synthetase, EC 6.1.1.11
   ATP + L-Serine + TRNA(Ser) -> AMP + Diphosphate + L-Seryl-tRNA(Ser)  (cytosol)
   Genes: PP_4000

16. Seryl tRNA synthetase selenocystein, EC 6.1.1.11
   ATP + L-Serine + TRNA(SeCys) -> AMP + Diphosphate + L-Seryl-tRNA(Sec)  (cytosol)
   Genes: PP_4000

17. selenocysteine synthase, EC 2.9.1.1
   Selenophosphate + L-Seryl-tRNA(Sec) -> H+ + Phosphate + L-Selenocysteinyl-tRNA(Sec)  (cytosol)
   Genes: selA [PP_0493]

18. Threonyl tRNA synthetase, EC 6.1.1.3
   ATP + L-Threonine + TRNA(Thr) -> AMP + Diphosphate + L-Threonyl-tRNA(Thr)  (cytosol)
   Genes: PP_2465

19. Tryptophanyl tRNA synthetase, EC 6.1.1.2
   ATP + TRNA(Trp) + L-Tryptophan -> AMP + Diphosphate + L-Tryptophanyl-tRNA(Trp)  (cytosol)
   Genes: PP_1311

20. tyrosyl tRNA synthetase, EC 6.1.1.1
   ATP + TRNA(Tyr) + L-Tyrosine -> AMP + Diphosphate + L-Tyrosyl-tRNA(Tyr)  (cytosol)
   Genes: PP_0436

21. Valyl tRNA synthetase, EC 6.1.1.9
   ATP + TRNA(Val) + L-Valine -> AMP + Diphosphate + L-Valyl-tRNA(Val)  (cytosol)
   Genes: PP_0977